One subsystem of AGORA2 Desulfovibrio sp 6 1 46AFAA, a genome-scale metabolic model of Desulfovibrio sp 6 1 46AFAA, version 2.01: 4 reactions and 4 genes.

reaction | equation | compartment | EC | gene rule | PMID
8-amino-7-oxononanoate synthase | L-alanine + H+ + Pimeloyl-CoA ⇌ 8-Amino-7-oxononanoate + CO2 + CoA | cytosol | 2.3.1.47 | HMPREF1022_RS06250 | -
adenosylmethionine-8-amino-7-oxononanoate transaminase | 8-Amino-7-oxononanoate + S-Adenosyl-L-methionine ⇌ S-Adenosyl-4-methylthio-2-oxobutanoate + 7,8-Diaminononanoate | cytosol | 2.6.1.62 | HMPREF1022_RS00980 | -
biotin-carboxyl-carrier-protein:carbon-dioxide ligase (ADP-forming) | Holocarboxylase (biotin covalent bound to Lys residue of apoC) + ATP + Bicarbonate → ADP + Carboxybiotin-carboxyl-carrier protein + H+ + phosphate | cytosol | - | unknown gene and HMPREF1022_RS09815 and unknown genes | -
Biotin synthase | S-Adenosyl-L-methionine + Dethiobiotin + Sulfur → Biotin + 5-Deoxyadenosine + H+ + L-methionine | cytosol | 2.8.1.6 | HMPREF1022_RS00975 | -

Subsystem: Biotin metabolism